Pathway: Metabolic pathways - Mustela nigripes (black-footed ferret) (part 3 of 15)
KEGG pathway mnp01100
Organism: Mustela nigripes (black-footed ferret) (Eukaryotes > Animals > Mammals > Carnivora)
Projected from a reference pathway through KEGG orthologs, so not all of it need apply to this organism.

N-glycan biosynthesis, complex type (module M00075, complete in this genome):
1. (GlcNAc)3 (Man)5 (Asn)1 <=> (GlcNAc)3 (Man)3 (Asn)1. G00013 + 2 H2O <=> G00014 + 2 alpha-D-Mannose (R05984, EC 3.2.1.114). Catalysed by alpha-mannosidase II: MAN2A2 (131999027), MAN2A1 (132028838).
2. (GlcNAc)3 (Man)3 (Asn)1 <=> (GlcNAc)4 (Man)3 (Asn)1. UDP-N-acetyl-D-glucosamine + G00014 <=> UDP + G00015 (R05985, EC 2.4.1.143). Catalysed by alpha-1,6-mannosyl-glycoprotein beta-1,2-N-acetylglucosaminyltransferase: MGAT2 (131999920).
3. (GlcNAc)4 (Man)3 (Asn)1 <=> (GlcNAc)5 (Man)3 (Asn)1. UDP-N-acetyl-D-glucosamine + G00015 <=> UDP + G00019 (R05986, EC 2.4.1.144). Catalysed by beta-1,4-mannosyl-glycoprotein beta-1,4-N-acetylglucosaminyltransferase: MGAT3 (132019208).
4. From the product of step 2: (GlcNAc)4 (Man)3 (Asn)1 <=> (GlcNAc)5 (Man)3 (Asn)1. UDP-N-acetyl-D-glucosamine + G00015 <=> UDP + G00020 (R05987, EC 2.4.1.145). Catalysed by alpha-1,3-mannosylglycoprotein beta-1,4-N-acetylglucosaminyltransferase A/B: MGAT4D (131998595), MGAT4A (132021579), MGAT4B (132027423).
5. (GlcNAc)5 (Man)3 (Asn)1 <=> (GlcNAc)6 (Man)3 (Asn)1. UDP-N-acetyl-D-glucosamine + G00020 <=> UDP + G00021 (R05991, EC 2.4.1.155). Catalysed by alpha-1,3(6)-mannosylglycoprotein beta-1,6-N-acetyl-glucosaminyltransferase: MGAT5 (132013934); mannosyl alpha-1,6-glycoprotein beta-1,6-N-acetyl-glucosaminyltransferase, isozyme B: MGAT5B (132003684).
6. (GlcNAc)6 (Man)3 (Asn)1 <=> (GlcNAc)7 (Man)3 (Asn)1. UDP-N-acetyl-D-glucosamine + G00021 <=> UDP + G00022 (R05992, EC 2.4.1.201). Catalysed by alpha-1,3-mannosylglycoprotein beta-1,4-N-acetylglucosaminyltransferase C: MGAT4C (132020536), 132025995.
7. From the product of step 2: (GlcNAc)4 (Man)3 (Asn)1 <=> Core fucose. GDP-L-fucose + G00015 <=> GDP + Core fucose (R05988, EC 2.4.1.68). Catalysed by glycoprotein 6-alpha-L-fucosyltransferase: FUT8 (132000039).
8. Core fucose <=> (Gal)2 (GlcNAc)4 (LFuc)1 (Man)3 (Asn)1. 2 UDP-D-galactose + Core fucose <=> 2 UDP + G00017 (R05989, EC 2.4.1.38). Catalysed by beta-1,4-galactosyltransferase 1: B4GALT1 (132024670); beta-1,4-galactosyltransferase 2: B4GALT2 (132000742); beta-1,4-galactosyltransferase 3: 132005485, B4GALT3 (132025759).
9. (Gal)2 (GlcNAc)4 (LFuc)1 (Man)3 (Asn)1 <=> DS 3. 2 CMP-N-acetylneuraminate + G00017 <=> 2 CMP + DS 3 (R05990, EC 2.4.3.1). Catalysed by beta-galactoside alpha-2,6-sialyltransferase (sialyltransferase 1): ST6GAL1 (132011948).

Adenine ribonucleotide degradation, AMP => Urate (module M00958, complete in this genome):
1. AMP <=> IMP. AMP + H2O <=> IMP + Ammonia (R00181, EC 3.5.4.6). Catalysed by AMP deaminase: AMPD1 (132000664), AMPD2 (132001263), AMPD3 (132023109).
2. IMP <=> Inosine. IMP + H2O <=> Inosine + Orthophosphate (R01126, EC 3.1.3.5). Catalysed by 5'-nucleotidase: NT5C1A (132002279), NT5M (132003366), NT5C (132004149), NT5C2 (132016745), NT5C1B (132022221); 5'-nucleotidase: NT5E (132018275).
3. From the substrate of step 1: AMP <=> Adenosine. AMP + H2O <=> Adenosine + Orthophosphate (R00183, EC 3.1.3.5). Catalysed by 5'-nucleotidase: NT5C1A, NT5M, NT5C, NT5C2, NT5C1B; 5'-nucleotidase: NT5E.
4. Adenosine <=> Inosine. Adenosine + H2O <=> Inosine + Ammonia (R01560, EC 3.5.4.4). Catalysed by adenosine deaminase: ADA (132021955); purine-nucleoside/S-methyl-5'-thioadenosine phosphorylase / adenosine deaminase: LACC1; adenosine deaminase CECR1: ADA2 (132019992).
5. Inosine <=> Hypoxanthine. Inosine + Orthophosphate <=> Hypoxanthine + alpha-D-Ribose 1-phosphate (R01863, EC 2.4.2.1). Catalysed by purine-nucleoside phosphorylase: PNP (131999588), 132010078; purine-nucleoside/S-methyl-5'-thioadenosine phosphorylase / adenosine deaminase: LACC1.
6. Hypoxanthine <=> Xanthine. Hypoxanthine + NAD+ + H2O <=> Xanthine + NADH + H+ (R01768, EC 1.17.1.4). Catalysed by xanthine dehydrogenase/oxidase: XDH (132021261). Alternatively: Hypoxanthine + Oxygen + H2O <=> Xanthine + Hydrogen peroxide (R01769, EC 1.17.3.2). Catalysed by xanthine dehydrogenase/oxidase: XDH.
7. Xanthine <=> Urate. Xanthine + NAD+ + H2O <=> Urate + NADH + H+ (R02103, EC 1.17.1.4). Catalysed by xanthine dehydrogenase/oxidase: XDH. Alternatively: Xanthine + H2O + Oxygen <=> Urate + Hydrogen peroxide (R02107, EC 1.17.3.2). Catalysed by xanthine dehydrogenase/oxidase: XDH.

Deoxyribonucleotide biosynthesis, ADP/GDP/CDP/UDP => dATP/dGTP/dCTP/dUTP (module M00053, complete in this genome):
1. ADP <=> dADP. dADP + Thioredoxin disulfide + H2O <=> Thioredoxin + ADP (R02017, EC 1.17.4.1). Catalysed by ribonucleoside-diphosphate reductase subunit M1: RRM1 (132023624); ribonucleoside-diphosphate reductase subunit M2: RRM2B (132014214), RRM2 (132021132).
2. dADP <=> dATP. ATP + dADP <=> ADP + dATP (R01137, EC 2.7.4.6). Catalysed by nucleoside-diphosphate kinase: 132003219, 132003399, 132005112, 132009326, NME6 (132011277), 132015273, NME7 (132025323), NME3 (132027044), NME4 (132027095); adenylate/nucleoside-diphosphate kinase: AK9 (132018711).
3. New starting compound: GDP <=> dGDP. dGDP + Thioredoxin disulfide + H2O <=> GDP + Thioredoxin (R02019, EC 1.17.4.1). Catalysed by ribonucleoside-diphosphate reductase subunit M1: RRM1; ribonucleoside-diphosphate reductase subunit M2: RRM2B, RRM2.
4. dGDP <=> dGTP. ATP + dGDP <=> ADP + dGTP (R01857, EC 2.7.4.6). Catalysed by nucleoside-diphosphate kinase: 132003219, 132003399, 132005112, 132009326, NME6, 132015273, NME7, NME3, NME4; adenylate/nucleoside-diphosphate kinase: AK9.
5. New starting compound: CDP <=> dCDP. dCDP + Thioredoxin disulfide + H2O <=> Thioredoxin + CDP (R02024, EC 1.17.4.1). Catalysed by ribonucleoside-diphosphate reductase subunit M1: RRM1; ribonucleoside-diphosphate reductase subunit M2: RRM2B, RRM2.
6. dCDP <=> dCTP. ATP + dCDP <=> ADP + dCTP (R02326, EC 2.7.4.6). Catalysed by nucleoside-diphosphate kinase: 132003219, 132003399, 132005112, 132009326, NME6, 132015273, NME7, NME3, NME4; adenylate/nucleoside-diphosphate kinase: AK9.
7. New starting compound: UDP <=> dUDP. dUDP + Thioredoxin disulfide + H2O <=> Thioredoxin + UDP (R02018, EC 1.17.4.1). Catalysed by ribonucleoside-diphosphate reductase subunit M1: RRM1; ribonucleoside-diphosphate reductase subunit M2: RRM2B, RRM2.
8. dUDP <=> dUTP. ATP + dUDP <=> ADP + dUTP (R02331, EC 2.7.4.6). Catalysed by nucleoside-diphosphate kinase: 132003219, 132003399, 132005112, 132009326, NME6, 132015273, NME7, NME3, NME4; adenylate/nucleoside-diphosphate kinase: AK9.

Glucuronate pathway (uronate pathway) (module M00014, complete in this genome):
1. UDP-glucose <=> UDP-glucuronate. UDP-glucose + H2O + 2 NAD+ <=> UDP-glucuronate + 2 NADH + 2 H+ (R00286, EC 1.1.1.22). Catalysed by UDPglucose 6-dehydrogenase: UGDH (132005511).
2. UDP-glucuronate <=> beta-D-Glucuronoside. UDP-glucuronate + ROH <=> UDP + beta-D-Glucuronoside (R01383, EC 2.4.1.17). Catalysed by glucuronosyltransferase: 132006809, 132006819, 132006824, 132013660.
3. beta-D-Glucuronoside <=> D-Glucuronate. H2O + beta-D-Glucuronoside <=> D-Glucuronate + Alcohol (R01478, EC 3.2.1.31). Catalysed by beta-glucuronidase: GUSB (132026662); klotho: KL (132002504).
4. D-Glucuronate <=> L-Gulonate. L-Gulonate + NADP+ <=> D-Glucuronate + NADPH + H+ (R01481, EC 1.1.1.2). Catalysed by alcohol dehydrogenase (NADP+): AKR1A1 (132000798).
5. L-Gulonate <=> 3-Dehydro-L-gulonate. L-Gulonate + NAD+ <=> 3-Dehydro-L-gulonate + NADH + H+ (R02640, EC 1.1.1.45). Catalysed by L-gulonate 3-dehydrogenase: CRYL1 (132002498).
6. 3-Dehydro-L-gulonate <=> L-Xylulose. Reaction R01905. No gene is listed for this step.
7. L-Xylulose <=> Xylitol. Xylitol + NADP+ <=> L-Xylulose + NADPH + H+ (R01904, EC 1.1.1.10). Catalysed by L-xylulose reductase: 132004314.
8. Xylitol <=> D-Xylulose. Xylitol + NAD+ <=> D-Xylulose + NADH + H+ (R01896, EC 1.1.1.14). Catalysed by L-iditol 2-dehydrogenase: SORD (131999711).
9. D-Xylulose <=> D-Xylulose 5-phosphate. ATP + D-Xylulose <=> ADP + D-Xylulose 5-phosphate (R01639, EC 2.7.1.17). Catalysed by xylulokinase: XYLB (132011656).

Heparan sulfate degradation (module M00078, complete in this genome):
1. Heparan sulfate <=> (GlcA)2 (GlcN)1 (GlcNAc)1 (LIdoA)1 (S)4. Heparan sulfate + H2O <=> Heparan sulfate + G13034 (R07811, EC 3.2.1.166, 3.2.1.-). Catalysed by heparanase: HPSE (132007887); heparanase 2: HPSE2 (132016470).
2. (GlcA)2 (GlcN)1 (GlcNAc)1 (LIdoA)1 (S)4 <=> (GlcA)2 (GlcN)1 (GlcNAc)1 (LIdoA)1 (S)3. G13034 + H2O <=> G13035 + Sulfate (R07812, EC 3.1.6.13). Catalysed by iduronate 2-sulfatase: IDS (132007846).
3. (GlcA)2 (GlcN)1 (GlcNAc)1 (LIdoA)1 (S)3 <=> (GlcA)2 (GlcN)1 (GlcNAc)1 (S)3. G13035 + H2O <=> G13036 + L-Iduronic acid (R07813, EC 3.2.1.76). Catalysed by L-iduronidase: IDUA (132003506).
4. (GlcA)2 (GlcN)1 (GlcNAc)1 (S)3 <=> (GlcA)2 (GlcN)1 (GlcNAc)1 (S)2. G13036 + H2O <=> G13037 + Sulfate (R07814, EC 3.10.1.1). Catalysed by N-sulfoglucosamine sulfohydrolase: SGSH (132003571).
5. (GlcA)2 (GlcN)1 (GlcNAc)1 (S)2 <=> (GlcA)2 (GlcNAc)2 (S)2. Acetyl-CoA + G13037 <=> CoA + G13038 (R07815, EC 2.3.1.78). Catalysed by heparan-alpha-glucosaminide N-acetyltransferase: HGSNAT (132006342).
6. (GlcA)2 (GlcNAc)2 (S)2 <=> (GlcA)2 (GlcNAc)1 (S)2. G13038 + H2O <=> G13039 + N-Acetyl-D-glucosamine (R07816, EC 3.2.1.50). Catalysed by alpha-N-acetylglucosaminidase: NAGLU (132004454).
7. (GlcA)2 (GlcNAc)1 (S)2 <=> (GlcA)2 (GlcNAc)1 (S)1. Reaction R07817. No gene is listed for this step.
8. (GlcA)2 (GlcNAc)1 (S)1 <=> (GlcA)1 (GlcNAc)1 (S)1. G13040 + H2O <=> G09660 + D-Glucuronate (R07818, EC 3.2.1.31). Catalysed by beta-glucuronidase: GUSB.
9. (GlcA)1 (GlcNAc)1 (S)1 <=> (GlcA)1 (GlcNAc)1. G09660 + H2O <=> G02632 + Sulfate (R07819, EC 3.1.6.14). Catalysed by N-acetylglucosamine-6-sulfatase: GNS (132019459).

beta-Oxidation, peroxisome, VLCFA (module M00861, complete in this genome):
1. (6Z,9Z,12Z,15Z,18Z,21Z)-Tetracosahexaenoyl-CoA => (2E,6Z,9Z,12Z,15Z,18Z,21Z)-Tetracosaheptaenoyl-CoA. (6Z,9Z,12Z,15Z,18Z,21Z)-Tetracosahexaenoyl-CoA + Oxygen <=> (2E,6Z,9Z,12Z,15Z,18Z,21Z)-Tetracosaheptaenoyl-CoA + Hydrogen peroxide (R07934, EC 1.3.3.6). Catalysed by acyl-CoA oxidase: ACOX1, ACOX3.
2. (2E,6Z,9Z,12Z,15Z,18Z,21Z)-Tetracosaheptaenoyl-CoA => (3R,6Z,9Z,12Z,15Z,18Z,21Z)-3-Hydroxytetracosahexaenoyl-CoA. (3R,6Z,9Z,12Z,15Z,18Z,21Z)-3-Hydroxytetracosahexaenoyl-CoA <=> (2E,6Z,9Z,12Z,15Z,18Z,21Z)-Tetracosaheptaenoyl-CoA + H2O (R07935, EC 4.2.1.119). Catalysed by (3R)-3-hydroxyacyl-CoA dehydrogenase / 3a,7a,12a-trihydroxy-5b-cholest-24-enoyl-CoA hydratase / enoyl-CoA hydratase 2: HSD17B4 (132027375).
3. (3R,6Z,9Z,12Z,15Z,18Z,21Z)-3-Hydroxytetracosahexaenoyl-CoA => (6Z,9Z,12Z,15Z,18Z,21Z)-3-Oxotetracosahexaenoyl-CoA. (3R,6Z,9Z,12Z,15Z,18Z,21Z)-3-Hydroxytetracosahexaenoyl-CoA + NAD+ <=> (6Z,9Z,12Z,15Z,18Z,21Z)-3-Oxotetracosahexaenoyl-CoA + NADH + H+ (R07936, EC 1.1.1.-). Catalysed by (3R)-3-hydroxyacyl-CoA dehydrogenase / 3a,7a,12a-trihydroxy-5b-cholest-24-enoyl-CoA hydratase / enoyl-CoA hydratase 2: HSD17B4.
4. (6Z,9Z,12Z,15Z,18Z,21Z)-3-Oxotetracosahexaenoyl-CoA => (4Z,7Z,10Z,13Z,16Z,19Z)-Docosahexaenoyl-CoA. (4Z,7Z,10Z,13Z,16Z,19Z)-Docosahexaenoyl-CoA + Acetyl-CoA <=> CoA + (6Z,9Z,12Z,15Z,18Z,21Z)-3-Oxotetracosahexaenoyl-CoA (R07937, EC 2.3.1.16, 2.3.1.176). Catalysed by acetyl-CoA acyltransferase 1: ACAA1; sterol carrier protein 2: SCP2 (132000888).
5. New starting compound: (6Z,9Z,12Z,15Z,18Z)-Tetracosapentaenoyl-CoA => (2E,6Z,9Z,12Z,15Z,18Z)-Tetracosahexaenoyl-CoA. (6Z,9Z,12Z,15Z,18Z)-Tetracosapentaenoyl-CoA + Oxygen <=> (2E,6Z,9Z,12Z,15Z,18Z)-Tetracosahexaenoyl-CoA + Hydrogen peroxide (R07950, EC 1.3.3.6). Catalysed by acyl-CoA oxidase: ACOX1, ACOX3.
6. (2E,6Z,9Z,12Z,15Z,18Z)-Tetracosahexaenoyl-CoA => (3R,6Z,9Z,12Z,15Z,18Z)-3-Hydroxytetracosapentaenoyl-CoA. (3R,6Z,9Z,12Z,15Z,18Z)-3-Hydroxytetracosapentaenoyl-CoA <=> (2E,6Z,9Z,12Z,15Z,18Z)-Tetracosahexaenoyl-CoA + H2O (R07951, EC 4.2.1.119). Catalysed by (3R)-3-hydroxyacyl-CoA dehydrogenase / 3a,7a,12a-trihydroxy-5b-cholest-24-enoyl-CoA hydratase / enoyl-CoA hydratase 2: HSD17B4.
7. (3R,6Z,9Z,12Z,15Z,18Z)-3-Hydroxytetracosapentaenoyl-CoA => (6Z,9Z,12Z,15Z,18Z)-3-Oxotetracosapentaenoyl-CoA. (3R,6Z,9Z,12Z,15Z,18Z)-3-Hydroxytetracosapentaenoyl-CoA + NAD+ <=> (6Z,9Z,12Z,15Z,18Z)-3-Oxotetracosapentaenoyl-CoA + NADH + H+ (R07952, EC 1.1.1.-). Catalysed by (3R)-3-hydroxyacyl-CoA dehydrogenase / 3a,7a,12a-trihydroxy-5b-cholest-24-enoyl-CoA hydratase / enoyl-CoA hydratase 2: HSD17B4.
8. (6Z,9Z,12Z,15Z,18Z)-3-Oxotetracosapentaenoyl-CoA => (4Z,7Z,10Z,13Z,16Z)-Docosapentaenoyl-CoA. (4Z,7Z,10Z,13Z,16Z)-Docosapentaenoyl-CoA + Acetyl-CoA <=> CoA + (6Z,9Z,12Z,15Z,18Z)-3-Oxotetracosapentaenoyl-CoA (R07953, EC 2.3.1.16, 2.3.1.176). Catalysed by acetyl-CoA acyltransferase 1: ACAA1; sterol carrier protein 2: SCP2.

Heme biosynthesis, animals and fungi, glycine => heme (module M00868, complete in this genome):
1. Glycine <=> 5-Aminolevulinate. Succinyl-CoA + Glycine <=> 5-Aminolevulinate + CoA + CO2 (R00830, EC 2.3.1.37). Catalysed by 5-aminolevulinate synthase: ALAS2 (132007322), ALAS1 (132011388).
2. 5-Aminolevulinate <=> Porphobilinogen. 2 5-Aminolevulinate <=> Porphobilinogen + 2 H2O (R00036, EC 4.2.1.24). Catalysed by porphobilinogen synthase: ALAD (132024493).
3. Porphobilinogen <=> Hydroxymethylbilane. 4 Porphobilinogen + H2O <=> Hydroxymethylbilane + 4 Ammonia (R00084, EC 2.5.1.61). Catalysed by hydroxymethylbilane synthase: HMBS (132027073).
4. Hydroxymethylbilane <=> Uroporphyrinogen III. Hydroxymethylbilane <=> Uroporphyrinogen III + H2O (R03165, EC 4.2.1.75). Catalysed by uroporphyrinogen-III synthase: UROS (132016869).
5. Uroporphyrinogen III <=> Coproporphyrinogen III. Uroporphyrinogen III <=> Coproporphyrinogen III + 4 CO2 (R03197, EC 4.1.1.37). Catalysed by uroporphyrinogen decarboxylase: UROD (132000790).
6. Coproporphyrinogen III <=> Protoporphyrinogen IX. Coproporphyrinogen III + Oxygen <=> Protoporphyrinogen IX + 2 CO2 + 2 H2O (R03220, EC 1.3.3.3). Catalysed by coproporphyrinogen III oxidase: CPOX (132012281).
7. Protoporphyrinogen IX <=> Protoporphyrin. Protoporphyrinogen IX + 3 Oxygen <=> Protoporphyrin + 3 Hydrogen peroxide (R03222, EC 1.3.3.4). Catalysed by protoporphyrinogen/coproporphyrinogen III oxidase: PPOX (132025758).
8. Protoporphyrin <=> Heme. Protoporphyrin + Fe2+ <=> Heme + 2 H+ (R00310, EC 4.98.1.1). Catalysed by protoporphyrin/coproporphyrin ferrochelatase: FECH (132023647).

beta-Oxidation, peroxisome, tri/dihydroxycholestanoyl-CoA => choloyl/chenodeoxycholoyl-CoA (module M00862, complete in this genome):
1. (25S)-3alpha,7alpha,12alpha-Trihydroxy-5beta-cholestan-26-oyl-CoA <=> (24E)-3alpha,7alpha,12alpha-Trihydroxy-5beta-cholest-24-enoyl-CoA. (25S)-3alpha,7alpha,12alpha-Trihydroxy-5beta-cholestan-26-oyl-CoA + Acceptor <=> (24E)-3alpha,7alpha,12alpha-Trihydroxy-5beta-cholest-24-enoyl-CoA + Reduced acceptor (R08735, EC 1.17.99.3). Catalysed by 3alpha,7alpha,12alpha-trihydroxy-5beta-cholestanoyl-CoA 24-hydroxylase: ACOX2 (132011451).
2. (24E)-3alpha,7alpha,12alpha-Trihydroxy-5beta-cholest-24-enoyl-CoA <=> (24R,25R)-3alpha,7alpha,12alpha,24-Tetrahydroxy-5beta-cholestanoyl-CoA. (24R,25R)-3alpha,7alpha,12alpha,24-Tetrahydroxy-5beta-cholestanoyl-CoA <=> (24E)-3alpha,7alpha,12alpha-Trihydroxy-5beta-cholest-24-enoyl-CoA + H2O (R04813, EC 4.2.1.107). Catalysed by (3R)-3-hydroxyacyl-CoA dehydrogenase / 3a,7a,12a-trihydroxy-5b-cholest-24-enoyl-CoA hydratase / enoyl-CoA hydratase 2: HSD17B4.
3. (24R,25R)-3alpha,7alpha,12alpha,24-Tetrahydroxy-5beta-cholestanoyl-CoA <=> 3alpha,7alpha,12alpha-Trihydroxy-5beta-24-oxocholestanoyl-CoA. (24R,25R)-3alpha,7alpha,12alpha,24-Tetrahydroxy-5beta-cholestanoyl-CoA + NAD+ <=> 3alpha,7alpha,12alpha-Trihydroxy-5beta-24-oxocholestanoyl-CoA + NADH + H+ (R04812, EC 1.1.1.-). Catalysed by (3R)-3-hydroxyacyl-CoA dehydrogenase / 3a,7a,12a-trihydroxy-5b-cholest-24-enoyl-CoA hydratase / enoyl-CoA hydratase 2: HSD17B4.
4. 3alpha,7alpha,12alpha-Trihydroxy-5beta-24-oxocholestanoyl-CoA <=> Choloyl-CoA. Propanoyl-CoA + Choloyl-CoA <=> CoA + 3alpha,7alpha,12alpha-Trihydroxy-5beta-24-oxocholestanoyl-CoA (R03719, EC 2.3.1.176). Catalysed by sterol carrier protein 2: SCP2.
5. New starting compound: (25S)-3alpha,7alpha-Dihydroxy-5beta-cholestanoyl-CoA <=> (24E)-3alpha,7alpha-Dihydroxy-5beta-cholest-24-enoyl-CoA. (25S)-3alpha,7alpha-Dihydroxy-5beta-cholestanoyl-CoA + Acceptor <=> (24E)-3alpha,7alpha-Dihydroxy-5beta-cholest-24-enoyl-CoA + Reduced acceptor (R08740, EC 1.17.99.3). Catalysed by 3alpha,7alpha,12alpha-trihydroxy-5beta-cholestanoyl-CoA 24-hydroxylase: ACOX2.
6. (24E)-3alpha,7alpha-Dihydroxy-5beta-cholest-24-enoyl-CoA <=> (24R,25R)-3alpha,7alpha,24-Trihydroxy-5beta-cholestanoyl-CoA. (24E)-3alpha,7alpha-Dihydroxy-5beta-cholest-24-enoyl-CoA + H2O <=> (24R,25R)-3alpha,7alpha,24-Trihydroxy-5beta-cholestanoyl-CoA (R04809, EC 4.2.1.107). Catalysed by (3R)-3-hydroxyacyl-CoA dehydrogenase / 3a,7a,12a-trihydroxy-5b-cholest-24-enoyl-CoA hydratase / enoyl-CoA hydratase 2: HSD17B4.
7. (24R,25R)-3alpha,7alpha,24-Trihydroxy-5beta-cholestanoyl-CoA <=> 3alpha,7alpha-Dihydroxy-5beta-24-oxocholestanoyl-CoA. (24R,25R)-3alpha,7alpha,24-Trihydroxy-5beta-cholestanoyl-CoA + NAD+ <=> 3alpha,7alpha-Dihydroxy-5beta-24-oxocholestanoyl-CoA + NADH + H+ (R04810, EC 1.1.1.-). Catalysed by (3R)-3-hydroxyacyl-CoA dehydrogenase / 3a,7a,12a-trihydroxy-5b-cholest-24-enoyl-CoA hydratase / enoyl-CoA hydratase 2: HSD17B4.
8. 3alpha,7alpha-Dihydroxy-5beta-24-oxocholestanoyl-CoA <=> Chenodeoxycholoyl-CoA. Propanoyl-CoA + Chenodeoxycholoyl-CoA <=> CoA + 3alpha,7alpha-Dihydroxy-5beta-24-oxocholestanoyl-CoA (R04811, EC 2.3.1.176). Catalysed by sterol carrier protein 2: SCP2.

NAD biosynthesis, tryptophan => quinolinate => NAD (module M00912, complete in this genome):
1. L-Tryptophan <=> L-Formylkynurenine. L-Tryptophan + Oxygen <=> L-Formylkynurenine (R00678, EC 1.13.11.11, 1.13.11.52). Catalysed by tryptophan 2,3-dioxygenase: TDO2 (132000857); indoleamine 2,3-dioxygenase: IDO1 (132006340), IDO2 (132006468).
2. L-Formylkynurenine <=> L-Kynurenine. L-Formylkynurenine + H2O <=> Formate + L-Kynurenine (R01959, EC 3.5.1.9). Catalysed by arylformamidase: AFMID (132003752).
3. L-Kynurenine <=> 3-Hydroxy-L-kynurenine. L-Kynurenine + Oxygen + NADPH + H+ <=> 3-Hydroxy-L-kynurenine + NADP+ + H2O (R01960, EC 1.14.13.9). Catalysed by kynurenine 3-monooxygenase: KMO (132025370).
4. 3-Hydroxy-L-kynurenine <=> 3-Hydroxyanthranilate. 3-Hydroxy-L-kynurenine + H2O <=> 3-Hydroxyanthranilate + L-Alanine (R02668, EC 3.7.1.3). Catalysed by kynureninase: KYNU (132013913).
5. 3-Hydroxyanthranilate <=> 2-Amino-3-carboxymuconate semialdehyde. 3-Hydroxyanthranilate + Oxygen <=> 2-Amino-3-carboxymuconate semialdehyde (R02665, EC 1.13.11.6). Catalysed by 3-hydroxyanthranilate 3,4-dioxygenase: HAAO (132021592).
6. 2-Amino-3-carboxymuconate semialdehyde <=> Quinolinate. Quinolinate + H2O <=> 2-Amino-3-carboxymuconate semialdehyde (R04293). Non-enzymatic.
7. Quinolinate <=> Nicotinate D-ribonucleotide. Nicotinate D-ribonucleotide + Diphosphate + CO2 <=> Quinolinate + 5-Phospho-alpha-D-ribose 1-diphosphate (R03348, EC 2.4.2.19). Catalysed by nicotinate-nucleotide pyrophosphorylase (carboxylating): QPRT (132027179).
8. Nicotinate D-ribonucleotide <=> Deamino-NAD+. ATP + Nicotinate D-ribonucleotide <=> Diphosphate + Deamino-NAD+ (R03005, EC 2.7.7.1, 2.7.7.18). Catalysed by nicotinamide mononucleotide adenylyltransferase: NMNAT1 (132001029), NMNAT3 (132011838), NMNAT2 (132025449).
9. Deamino-NAD+ <=> NAD+. ATP + Deamino-NAD+ + L-Glutamine + H2O <=> AMP + Diphosphate + NAD+ + L-Glutamate (R00257, EC 6.3.5.1). Catalysed by NAD+ synthase (glutamine-hydrolysing): NADSYN1 (132017151).

C19-Steroid hormone biosynthesis (androgen backdoor pathway), pregnenolone => androsterone => dihydrotestosterone (module M00977, complete in this genome):
1. Pregnenolone <=> 17alpha-Hydroxypregnenolone. Pregnenolone + [Reduced NADPH---hemoprotein reductase] + Oxygen <=> 17alpha-Hydroxypregnenolone + [Oxidized NADPH---hemoprotein reductase] + H2O (R03783, EC 1.14.14.19). Catalysed by steroid 17alpha-monooxygenase / 17alpha-hydroxyprogesterone deacetylase: 132015377.
2. 17alpha-Hydroxypregnenolone <=> 17alpha-Hydroxyprogesterone. 17alpha-Hydroxypregnenolone + NAD+ <=> 17alpha-Hydroxyprogesterone + NADH + H+ (R03327, EC 1.1.1.145, 5.3.3.1). Catalysed by 3beta-hydroxy-Delta5-steroid dehydrogenase / steroid Delta-isomerase: 132000700.
3. 17alpha-Hydroxyprogesterone <=> 5alpha-Pregnan-17alpha-ol-3,20-dione. 5alpha-Pregnan-17alpha-ol-3,20-dione + NADP+ <=> 17alpha-Hydroxyprogesterone + NADPH + H+ (R13215, EC 1.3.1.22). Catalysed by 3-oxo-5-alpha-steroid 4-dehydrogenase 1: SRD5A1 (132028198).
4. 5alpha-Pregnan-17alpha-ol-3,20-dione <=> 5alpha-Pregnane-3alpha,17alpha-diol-20-one. 5alpha-Pregnan-17alpha-ol-3,20-dione + NADH + H+ <=> 5alpha-Pregnane-3alpha,17alpha-diol-20-one + NAD+ (R13216, EC 1.1.1.239). Catalysed by 17beta-estradiol 17-dehydrogenase / all-trans-retinol dehydrogenase (NAD+) / 3alpha(17beta)-hydroxysteroid dehydrogenase (NAD+): HSD17B6 (132019817).
5. 5alpha-Pregnane-3alpha,17alpha-diol-20-one <=> Androsterone. 5alpha-Pregnane-3alpha,17alpha-diol-20-one + [Reduced NADPH---hemoprotein reductase] + Oxygen <=> Androsterone + Acetate + [Oxidized NADPH---hemoprotein reductase] + H2O (R13218, EC 1.14.14.32). Catalysed by steroid 17alpha-monooxygenase / 17alpha-hydroxyprogesterone deacetylase: 132015377.
6. Androsterone <=> Androstan-3alpha,17beta-diol. Androstan-3alpha,17beta-diol + NAD+ <=> Androsterone + NADH + H+ (R13039, EC 1.1.1.51, 1.1.1.-). Catalysed by aldo-keto reductase family 1 member C3: 132020017; hydroxysteroid 17beta dehydrogenase 11: HSD17B11 (132001228). Alternatively: Androsterone + NADPH + H+ <=> Androstan-3alpha,17beta-diol + NADP+ (R13219, EC 1.1.1.51, 1.1.1.64). Catalysed by aldo-keto reductase family 1 member C3: 132020017; testosterone 17beta-dehydrogenase (NADP+): HSD17B3 (132025143).
7. Androstan-3alpha,17beta-diol <=> Dihydrotestosterone. Androstan-3alpha,17beta-diol + NAD+ <=> Dihydrotestosterone + NADH + H+ (R04330, EC 1.1.1.239, 1.1.1.-). Catalysed by 17beta-estradiol 17-dehydrogenase / all-trans-retinol dehydrogenase (NAD+) / 3alpha(17beta)-hydroxysteroid dehydrogenase (NAD+): HSD17B6; 11-cis-retinol dehydrogenase / 3alpha-hydroxysteroid dehydrogenase: RDH5 (132019768); retinol dehydrogenase / 3alpha-hydroxysteroid dehydrogenase: DHRS9 (132012989).

Ubiquinone biosynthesis, eukaryotes, 4-hydroxybenzoate + polyprenyl-PP => ubiquinone (module M00128, complete in this genome):
1. 4-Hydroxybenzoate + all-trans-Polyprenyl diphosphate <=> 4-Hydroxy-3-polyprenylbenzoate. all-trans-Polyprenyl diphosphate + 4-Hydroxybenzoate <=> 4-Hydroxy-3-polyprenylbenzoate + Diphosphate (R05000, EC 2.5.1.39). Catalysed by 4-hydroxybenzoate polyprenyltransferase: COQ2 (132007871).
2. 4-Hydroxy-3-polyprenylbenzoate <=> 3,4-Dihydroxy-5-polyprenylbenzoate. 4-Hydroxy-3-polyprenylbenzoate + 2 Reduced [2Fe-2S] ferredoxin + Oxygen + 2 H+ <=> 3,4-Dihydroxy-5-polyprenylbenzoate + 2 Oxidized [2Fe-2S] ferredoxin + H2O (R08770, EC 1.14.15.45). Catalysed by 4-hydroxy-3-polyprenylbenzoate 5-hydroxylase / 2-methoxy-6-polyprenylphenol 4-hydroxylase: COQ6 (132000180).
3. 3,4-Dihydroxy-5-polyprenylbenzoate <=> 3-Methoxy-4-hydroxy-5-polyprenylbenzoate. 3,4-Dihydroxy-5-polyprenylbenzoate + S-Adenosyl-L-methionine <=> 3-Methoxy-4-hydroxy-5-polyprenylbenzoate + S-Adenosyl-L-homocysteine (R08771, EC 2.1.1.114). Catalysed by polyprenyldihydroxybenzoate methyltransferase / 3-demethylubiquinol 3-O-methyltransferase: COQ3 (132018314).
4. 3-Methoxy-4-hydroxy-5-polyprenylbenzoate <=> 2-Polyprenyl-6-methoxyphenol. 3-Methoxy-4-hydroxy-5-polyprenylbenzoate <=> 2-Polyprenyl-6-methoxyphenol + CO2 (R08772, EC 4.1.1.130). Catalysed by 4-hydroxy-3-methoxy-5-polyprenylbenzoate decarboxylase: COQ4 (132024374).
5. 2-Polyprenyl-6-methoxyphenol <=> 2-Methoxy-6-all-trans-polyprenyl-1,4-benzoquinol. 2-Polyprenyl-6-methoxyphenol + 2 Reduced [2Fe-2S] ferredoxin + Oxygen + 2 H+ <=> 2-Methoxy-6-all-trans-polyprenyl-1,4-benzoquinol + 2 Oxidized [2Fe-2S] ferredoxin + H2O (R13426, EC 1.14.15.46). Catalysed by 4-hydroxy-3-polyprenylbenzoate 5-hydroxylase / 2-methoxy-6-polyprenylphenol 4-hydroxylase: COQ6.
6. 2-Methoxy-6-all-trans-polyprenyl-1,4-benzoquinol <=> 5-Methoxy-2-methyl-3-(all-trans-polyprenyl)benzene-1,4-diol. S-Adenosyl-L-methionine + 2-Methoxy-6-all-trans-polyprenyl-1,4-benzoquinol <=> S-Adenosyl-L-homocysteine + 5-Methoxy-2-methyl-3-(all-trans-polyprenyl)benzene-1,4-diol (R09737, EC 2.1.1.201). Catalysed by 2-methoxy-6-polyprenyl-1,4-benzoquinol methylase: COQ5 (132023753).
7. 5-Methoxy-2-methyl-3-(all-trans-polyprenyl)benzene-1,4-diol => 2-Polyprenyl-3-methyl-6-methoxy-1,4-benzoquinone. Reaction R13456. No gene is listed for this step.
8. 2-Polyprenyl-3-methyl-6-methoxy-1,4-benzoquinone <=> 2-Polyprenyl-3-methyl-5-hydroxy-6-methoxy-1,4-benzoquinone. 2-Polyprenyl-3-methyl-6-methoxy-1,4-benzoquinone + NADH + Oxygen <=> 2-Polyprenyl-3-methyl-5-hydroxy-6-methoxy-1,4-benzoquinone + NAD+ + H2O (R13408, EC 1.14.13.253). Catalysed by 3-demethoxyubiquinone 3-hydroxylase (NADH): COQ7 (132027205).
9. 2-Polyprenyl-3-methyl-5-hydroxy-6-methoxy-1,4-benzoquinone <=> Ubiquinone. 2-Polyprenyl-3-methyl-5-hydroxy-6-methoxy-1,4-benzoquinone + S-Adenosyl-L-methionine <=> Ubiquinone + S-Adenosyl-L-homocysteine (R08781, EC 2.1.1.64). Catalysed by polyprenyldihydroxybenzoate methyltransferase / 3-demethylubiquinol 3-O-methyltransferase: COQ3.

Ascorbate biosynthesis, animals, glucose-1P => ascorbate (module M00129, complete in this genome):
1. D-Glucose 1-phosphate <=> UDP-glucose. UTP + D-Glucose 1-phosphate <=> Diphosphate + UDP-glucose (R00289, EC 2.7.7.9). Catalysed by UTP--glucose-1-phosphate uridylyltransferase: UGP2 (132021508).
2. UDP-glucose <=> UDP-glucuronate. Reaction R00286 (UGDH), as in step 1 of module M00014.
3. UDP-glucuronate <=> beta-D-Glucuronoside. Reaction R01383 (132006809, 132006819, 132006824, 132013660), as in step 2 of module M00014.
4. beta-D-Glucuronoside <=> D-Glucuronate. Reaction R01478 (GUSB, KL), as in step 3 of module M00014.
5. D-Glucuronate <=> L-Gulonate. Reaction R01481 (AKR1A1), as in step 4 of module M00014.
6. L-Gulonate <=> L-Gulono-1,4-lactone. L-Gulono-1,4-lactone + H2O <=> L-Gulonate (R02933, EC 3.1.1.17). Catalysed by gluconolactonase: RGN (132006941).
7. L-Gulono-1,4-lactone => Ascorbate. L-Gulono-1,4-lactone + Oxygen <=> L-xylo-Hexulonolactone + Hydrogen peroxide (R03184, EC 1.1.3.8). Catalysed by L-gulonolactone oxidase: 132013596. Then: Ascorbate <=> L-xylo-Hexulonolactone (R00647). Non-enzymatic. Alternatively: L-Gulono-1,4-lactone + Oxygen <=> Ascorbate + Hydrogen peroxide (R10053, EC 1.1.3.8). Catalysed by L-gulonolactone oxidase: 132013596.

Tryptophan metabolism, tryptophan => kynurenine => 2-aminomuconate (module M00038, complete in this genome):
1. L-Tryptophan <=> L-Formylkynurenine. Reaction R00678 (TDO2, IDO1, IDO2), as in step 1 of module M00912.
2. L-Formylkynurenine <=> L-Kynurenine. Reaction R01959 (AFMID), as in step 2 of module M00912.
3. L-Kynurenine <=> 3-Hydroxy-L-kynurenine. Reaction R01960 (KMO), as in step 3 of module M00912.
4. 3-Hydroxy-L-kynurenine <=> 3-Hydroxyanthranilate. Reaction R02668 (KYNU), as in step 4 of module M00912.
5. 3-Hydroxyanthranilate <=> 2-Amino-3-carboxymuconate semialdehyde. Reaction R02665 (HAAO), as in step 5 of module M00912.
6. 2-Amino-3-carboxymuconate semialdehyde <=> 2-Aminomuconate semialdehyde. 2-Amino-3-carboxymuconate semialdehyde <=> 2-Aminomuconate semialdehyde + CO2 (R04323, EC 4.1.1.45). Catalysed by aminocarboxymuconate-semialdehyde decarboxylase: ACMSD (132013932).
7. 2-Aminomuconate semialdehyde <=> 2-Aminomuconate. 2-Aminomuconate semialdehyde + NAD+ + H2O <=> 2-Aminomuconate + H+ + NADH (R03889, EC 1.2.1.32). Catalysed by aminomuconate-semialdehyde dehydrogenase: ALDH8A1 (132018178).

C5 isoprenoid biosynthesis, mevalonate pathway (module M00095, complete in this genome):
1. Acetyl-CoA <=> Acetoacetyl-CoA. Reaction R00238 (ACAT2, ACAT1, ACAA2, HADHB, ACAA1), as in step 28 of module M00087.
2. Acetoacetyl-CoA + Acetyl-CoA <=> (S)-3-Hydroxy-3-methylglutaryl-CoA. (S)-3-Hydroxy-3-methylglutaryl-CoA + CoA <=> Acetyl-CoA + H2O + Acetoacetyl-CoA (R01978, EC 2.3.3.10). Catalysed by hydroxymethylglutaryl-CoA synthase: HMGCS2 (132001383), HMGCS1 (132028286).
